One subsystem of AGORA2 Salmonella enterica subsp enterica serovar Montevideo str 366867, a genome-scale metabolic model of Salmonella enterica subsp enterica serovar Montevideo str 366867, version 2.01: 24 reactions and 19 genes.

1. oxidoreductase, EC 1.14.13.-
   2-Octaprenyl-3-methyl-6-methoxy-1,4-benzoquinone + NADPH + O2 => H2O + NADP+ + 2-Octaprenyl-3-methyl-5-hydroxy-6-methoxy-1,4-benzoquinone  (cytosol)
   Genes: 858314.3.4146_16.peg

2. 3-demethylubiquinone-9 3-o-methyltransferase, EC 2.1.1.64
   S-Adenosyl-L-methionine + 2-Octaprenyl-3-methyl-5-hydroxy-6-methoxy-1,4-benzoquinone <=> S-Adenosyl-L-homocysteine + Ubiquinone-8  (cytosol)
   Genes: 858314.3.3203_11.peg or 858314.3.3203_11.peg or 858314.3.537_11.peg or 858314.3.537_11.peg

3. S-adenosylmethione:2-demthylmenaquinone methyltransferase (menaquinone 8)
   2-Demethylmenaquinone 8 + S-Adenosyl-L-methionine <=> S-Adenosyl-L-homocysteine + H+ + Menaquinone 8  (cytosol)
   Genes: 858314.3.67.peg

4. S-adenosylmethione:2-demthylmenaquinole methyltransferase (menaquinone 8), EC 2.1.1.163
   2-Demethylmenaquinol 8 + S-Adenosyl-L-methionine => S-Adenosyl-L-homocysteine + H+ + Menaquinol 8  (cytosol)

5. Chorismate pyruvate lyase, EC 4.1.3.40
   chorismate => 4-hydroxybenzoate + Pyruvate  (cytosol)
   Genes: 858314.3.2909_1.peg

6. Hydroxybenzoate octaprenyltransferase, EC 2.5.1.39
   4-hydroxybenzoate + all-trans-Octaprenyl diphosphate => 3-Octaprenyl-4-hydroxybenzoate + Diphosphate  (cytosol)
   Genes: 858314.3.2910_4.peg

7. Octaprenyl-hydroxybenzoate decarboxylase, EC 4.1.1.-
   3-Octaprenyl-4-hydroxybenzoate + H+ => 2-Octaprenylphenol + CO2  (cytosol)
   Genes: 858314.3.75_6.peg

8. R04987, EC 1.14.13.-
   2-Octaprenylphenol + H+ + NADPH + O2 => 2-Octaprenyl-6-hydroxyphenol + H2O + NADP+  (cytosol)
   Genes: 858314.3.1582.peg

9. 2-octaprenyl-6-hydroxyphenol methylase, EC 2.1.1.222, 2.1.1.64
   2-Octaprenyl-6-hydroxyphenol + S-Adenosyl-L-methionine => 2-Octaprenyl-6-methoxyphenol + S-Adenosyl-L-homocysteine + H+  (cytosol)
   Genes: 858314.3.3203_11.peg or 858314.3.3203_11.peg or 858314.3.537_11.peg or 858314.3.537_11.peg

10. 2-octaprenyl-6-methoxyphenol hydroxylase, EC 1.14.13.-
   2-Octaprenyl-6-methoxyphenol + O2 => 2-Octaprenyl-6-methoxy-1,4-benzoquinone + H2O  (cytosol)
   Genes: 858314.3.1583.peg

11. 2-octaprenyl-6-methoxyphenol hydroxylase (anaerobic), EC 1.14.13.-
   2-Octaprenyl-6-methoxyphenol + 2 ATP + 3 H2O + NAD+ => 2-Octaprenyl-6-methoxy-1,4-benzoquinol + 2 ADP + 3 H+ + NADH + 2 phosphate  (cytosol)

12. 2-Octaprenyl-6-methoxy-benzoquinol methylase, EC 2.1.1.201
   2-Octaprenyl-6-methoxy-1,4-benzoquinol + S-Adenosyl-L-methionine => 2-Octaprenyl-3-methyl-6-methoxy- 1,4-benzoquinol + S-Adenosyl-L-homocysteine + H+  (cytosol)

13. 2-Octaprenyl-3-methyl-6-methoxy-1,4-benzoquinol hydroxylase (anaerobic), EC 1.14.13.-
   2-Octaprenyl-3-methyl-6-methoxy- 1,4-benzoquinol + 2 ATP + 3 H2O + NAD+ => 2-Octaprenyl-3-methyl-5-hydroxy-6-methoxy-1,4-benzoquinol + 2 ADP + 3 H+ + NADH + 2 phosphate  (cytosol)

14. 3-Dimethylubiquinonol 3-methyltransferase, EC 2.1.1.64
   2-Octaprenyl-3-methyl-5-hydroxy-6-methoxy-1,4-benzoquinol + S-Adenosyl-L-methionine => S-Adenosyl-L-homocysteine + H+ + Ubiquinol-8  (cytosol)

15. 2-Octaprenylphenol hydroxylase (anaerobic)
   2-Octaprenylphenol + 2 ATP + 3 H2O + NAD+ => 2-Octaprenyl-6-hydroxyphenol + 2 ADP + 3 H+ + NADH + 2 phosphate  (cytosol)

16. isochorismate synthase, EC 5.4.99.6
   chorismate <=> Isochorismate  (cytosol)
   Genes: 858314.3.566.peg

17. 2-succinyl-5-enolpyruvyl-6-hydroxy-3-cyclohexene-1-carboxylic-acid synthase, EC 2.2.1.9
   2-Oxoglutarate + H+ + Isochorismate => 2-Succinyl-5-enolpyruvyl-6-hydroxy-3-cyclohexene-1-carboxylate + CO2  (cytosol)
   Genes: 858314.3.565.peg

18. 2-succinyl-6-hydroxy-2,4-cyclohexadiene-1-carboxylate synthase, EC 4.2.99.20
   2-Succinyl-5-enolpyruvyl-6-hydroxy-3-cyclohexene-1-carboxylate => 2-Succinyl-6-hydroxy-2,4-cyclohexadiene-1-carboxylate + Pyruvate  (cytosol)
   Genes: 858314.3.564.peg

19. O-succinylbenzoate-CoA synthase, EC 4.2.1.-
   2-Succinyl-6-hydroxy-2,4-cyclohexadiene-1-carboxylate => H2O + o-Succinylbenzoate  (cytosol)
   Genes: 858314.3.562.peg

20. o-succinylbenzoate-CoA ligase, EC 6.2.1.26
   ATP + CoA + o-Succinylbenzoate => AMP + Diphosphate + O-Succinylbenzoyl-CoA  (cytosol)
   Genes: 858314.3.561.peg

21. 1,4-dihydroxy-2-naphthoyl-CoA synthase
   H+ + O-Succinylbenzoyl-CoA => 1,4-Dihydroxy-2-naphthoyl-CoA + H2O  (cytosol)
   Genes: SEEM867_RS02790 or SEEM867_RS07980

22. 1,4-dihydroxy-2-naphthoyl-CoA hydrolase
   1,4-Dihydroxy-2-naphthoyl-CoA + H2O => CoA + 1,4-Dihydroxy-2-naphthoate + H+  (cytosol)
   Genes: 858314.3.2211.peg

23. 1,4-dihydroxy-2-naphthoate octaprenyltransferase
   1,4-Dihydroxy-2-naphthoate + all-trans-Octaprenyl diphosphate => 2-Demethylmenaquinone 8 + CO2 + H+ + Diphosphate  (cytosol)
   Genes: 858314.3.3606.peg

24. naphthoate synthase, EC 4.1.3.36
   O-Succinylbenzoyl-CoA => CoA + 1,4-Dihydroxy-2-naphthoate  (cytosol)
   Genes: 858314.3.563.peg

Genes: 858314.3.4146_16.peg, 858314.3.1583.peg, 858314.3.67.peg, 858314.3.2909_1.peg, 858314.3.3606.peg, SEEM867_RS02790, SEEM867_RS07980, 858314.3.3203_11.peg, 858314.3.537_11.peg, 858314.3.2910_4.peg, 858314.3.566.peg, 858314.3.2211.peg, 858314.3.1582.peg, 858314.3.563.peg, 858314.3.75_6.peg, 858314.3.565.peg, 858314.3.564.peg, 858314.3.561.peg, 858314.3.562.peg

Subsystem: Ubiquinone and other terpenoid-quinone biosynthesis